One subsystem of GCA_040096145.1 (dienerlab/2026_strain_course), a genome-scale metabolic model of an organism or community that the file does not name: 5 reactions and 14 genes.

- H2O + ATP => Phosphate + H+ + ADP in the cytosol. ATP phosphohydrolase (protein-secreting) (EC 7.6.2.2), encoded by JBBMFH010000008_1_145 or JBBMFH010000002_1_190 or JBBMFH010000003_1_199 or JBBMFH010000003_1_2 or JBBMFH010000006_1_57 or JBBMFH010000009_1_61 or JBBMFH010000014_1_97 or JBBMFH010000017_1_73 or JBBMFH010000025_1_29 or JBBMFH010000027_1_18 or JBBMFH010000030_1_32 or JBBMFH010000046_1_14.
- H2O + UDP-N-acetylglucosamine => UDP + N-Acetyl-D-mannosamine in the cytosol. UDP-N-acetyl-D-glucosamine 2-epimerase (EC 5.1.3.14), encoded by JBBMFH010000018_1_68.
- UDP-N-acetylglucosamine <=> UDP-N-acetyl-D-mannosamine in the cytosol. UDP-N-acetyl-D-glucosamine 2-epimerase (EC 5.1.3.14), encoded by JBBMFH010000018_1_68.
- H2O + UDP-N-acetyl-D-mannosamine => UDP + N-Acetyl-D-mannosamine in the cytosol. N-acetyl-D-mannosamine N-acetylmannosaminohydrolase (EC 5.1.3.14), encoded by JBBMFH010000018_1_68.
- UDP-N-acetylglucosamine + Undecaprenylphosphate <=> UMP + Undecaprenyl diphospho N-acetyl-glucosamine in the cytosol. UDP-N-acetyl-D-glucosamine:undecaprenyl-phosphate N-acetyl-D-glucosamine phosphotransferase (EC 2.7.8.33), encoded by JBBMFH010000018_1_70.

Genes: JBBMFH010000008_1_145, JBBMFH010000002_1_190, JBBMFH010000003_1_199, JBBMFH010000003_1_2, JBBMFH010000006_1_57, JBBMFH010000009_1_61, JBBMFH010000014_1_97, JBBMFH010000017_1_73, JBBMFH010000025_1_29, JBBMFH010000027_1_18, JBBMFH010000030_1_32, JBBMFH010000046_1_14, JBBMFH010000018_1_68, JBBMFH010000018_1_70

Subsystem: poly(3-O-beta-D-glucopyranosyl-N-acetylgalactosamine 1-phosphate) wall teichoic acid biosynthesis